Glycerophospholipid metabolism in Citrobacter sp A1 (part 1 of 2)
Subsystem of AGORA2 Citrobacter sp A1, a genome-scale metabolic model of Citrobacter sp A1, version 2.01. It holds 191 reactions and 29 genes.

1. 1,3-propanediol dehydrogenase, reversible (13PPDHr), EC 1.1.1.202
   3-Hydroxypropanal + H+ + NADH <=> Propane-1,3-diol + NAD+  (cytosol)
   Genes: WYG_RS17505

2. 14-methyl-hexa-decanoyl-ACP[acyl-carrier-protein] transferase (AIHPDCOATA), EC 2.3.1.180
   14-methyl-hexa-decanoyl-ACP + CoA <=> acyl carrier protein + fa12coa,Anteiso-C17:0 CoA Anteisoheptadecanoyl-CoA  (cytosol)
   Genes: WYG_RS20320

3. 2-methylbutanoyl-CoA[acyl-carrier-protein] transferase (2MBCOATA), EC 2.3.1.180
   2-methylbutanoyl-CoA(4-) + acyl carrier protein <=> 2-methylbutanoyl-ACP,2-methylbutyryl-ACP + CoA  (cytosol)
   Genes: WYG_RS20320

4. 12-methyl-tetra-decanoyl-ACP[acyl-carrier-protein] transferase (AIPDCOATA), EC 2.3.1.180
   12-methyl-tetra-decanoyl-ACP + CoA <=> acyl carrier protein + fa4coa,Anteiso-C15:0 CoA Anteisopentadecanoyl-CoA  (cytosol)
   Genes: WYG_RS20320

5. 2-methylpropionyl-CoA[acyl-carrier-protein] transferase (IBCOATA), EC 2.3.1.180
   acyl carrier protein + isobutyryl-CoA(4-) <=> 2-methylpropionyl-ACP,isobutyryl-ACP + CoA  (cytosol)
   Genes: WYG_RS20320

6. 14-methyl-pentadecanoyl-ACP[acyl-carrier-protein] transferase (IHDCOATA), EC 2.3.1.180
   14-methyl-pentadecanoyl-ACP + CoA <=> acyl carrier protein + fa6coa,Iso-C16:0 CoA Isohexadecanoyl-CoA  (cytosol)
   Genes: WYG_RS20320

7. 15-methyl-hexa-decanoyl-ACP[acyl-carrier-protein] transferase (IHPDCOATA), EC 2.3.1.180
   15-methyl-hexa-decanoyl-ACP + CoA <=> acyl carrier protein + fa11coa, Iso-C17:0 CoA Isoheptadecanoyl-CoA  (cytosol)
   Genes: WYG_RS20320

8. 13-methyl-tetra-decanoyl-ACP[acyl-carrier-protein] transferase (IPDCOATA), EC 2.3.1.180
   13-methyl-tetra-decanoyl-ACP + CoA <=> acyl carrier protein + fa3coa,Iso-C15:0 CoA Isopentadecanoyl-CoA  (cytosol)
   Genes: WYG_RS20320

9. 12-methyl-tridecanoyl-ACP[acyl-carrier-protein] transferase (ITDCOATA), EC 2.3.1.180
   12-methyl-tridecanoyl-ACP + CoA <=> acyl carrier protein + fa1coa,Iso-C14:0 CoA Isotetradecanoyl-CoA  (cytosol)
   Genes: WYG_RS20320

10. 3-methylbutanoyl-CoA[acyl-carrier-protein] transferase (IVCOATA), EC 2.3.1.180
   acyl carrier protein + Isovaleryl-CoA <=> 3-methylbutanoyl-ACP,isovaleryl-ACP + CoA  (cytosol)
   Genes: WYG_RS20320

11. hexadecanoyl-ACP[acyl-carrier-protein] transferase (PMTCOATA), EC 2.3.1.180
   CoA + Palmitoyl-ACP (n-C16:0ACP) <=> acyl carrier protein + Palmitoyl-CoA (n-C16:0CoA)  (cytosol)
   Genes: WYG_RS20320

12. stearyl-ACP[acyl-carrier-protein] transferase (STCOATA), EC 2.3.1.180
   CoA + Octadecanoyl-ACP (n-C18:0ACP) <=> acyl carrier protein + Stearoyl-CoA (n-C18:0CoA)  (cytosol)
   Genes: WYG_RS20320

13. tetradecanoyl-ACP[acyl-carrier-protein] transferase (TDCOATA), EC 2.3.1.180
   CoA + Myristoyl-ACP (n-C14:0ACP) <=> acyl carrier protein + Tetradecanoyl-CoA (n-C14:0CoA)  (cytosol)
   Genes: WYG_RS20320

14. myristoyl-1-acylglycerol-3-phosphate O-acyltransferase (ACOAAGPAT140), EC 2.3.1.51
   1-tetradecanoyl-sn-glycerol 3-phosphate + Tetradecanoyl-CoA (n-C14:0CoA) => CoA + 1,2-ditetradecanoyl-sn-glycerol 3-phosphate  (cytosol)
   Genes: WYG_RS17195

15. CDP-diacylglycerol synthetase (n-C14:0) (DASYN140), EC 2.7.7.41
   CTP + H+ + 1,2-ditetradecanoyl-sn-glycerol 3-phosphate => CDP-1,2-ditetradecanoylglycerol + Diphosphate  (cytosol)
   Genes: WYG_RS13890

16. CDP-Diacylglycerol pyrophostatase (n-C14:0) (CDAPPA140), EC 3.6.1.26
   CDP-1,2-ditetradecanoylglycerol + H2O => CMP + 2 H+ + 1,2-ditetradecanoyl-sn-glycerol 3-phosphate  (cytosol)
   Genes: WYG_RS08310

17. Phosphatidylglycerol synthase (n-C14:0) (PGSA140), EC 2.7.8.5
   CDP-1,2-ditetradecanoylglycerol + Glycerol 3-phosphate => CMP + H+ + Phosphatidylglycerophosphate (ditetradecanoyl, n-C14:0)  (cytosol)
   Genes: WYG_RS00970

18. phosphatidylglycerol phosphate phosphatase (n-C14:0) (PGPP140), EC 3.1.3.27
   H2O + Phosphatidylglycerophosphate (ditetradecanoyl, n-C14:0) => Phosphatidylglycerol (ditetradecanoyl, n-C14:0) + phosphate  (cytosol)
   Genes: WYG_RS18545 or WYG_RS11485

19. myristoyl-cardiolipin synthase (CLPNS140), EC 2.7.8.-
   2 Phosphatidylglycerol (ditetradecanoyl, n-C14:0) <=> cardiolipin (tetratetradecanoyl, n-C14:0) + Glycerol  (cytosol)
   Genes: WYG_RS21605 or WYG_RS11070

20. palmitoyl-cardiolipin synthase (CLPNS160), EC 2.7.8.-
   2 Phosphatidylglycerol (dihexadecanoyl, n-C16:0) <=> cardiolipin (tetrahexadecanoyl, n-C16:0) + Glycerol  (cytosol)
   Genes: WYG_RS11070 or WYG_RS21605

21. stearoyl-cardiolipin synthase (CLPNS180), EC 2.7.8.-
   2 Phosphatidylglycerol (dioctadecanoyl, n-C18:0) <=> cardiolipin (tetraoctadecanoyl, n-C18:0) + Glycerol  (cytosol)
   Genes: WYG_RS21605 or WYG_RS11070

22. anteisopentadecanoyl-cardiolipin synthase (CLPNSAI15), EC 2.7.8.-
   2 Phosphatidylglycerol (12-methyl-tetradecanoyl, anteiso-C15) <=> cardiolipin (12-methyl-tetradecanoyl, anteiso-C15) + Glycerol  (cytosol)
   Genes: WYG_RS21605 or WYG_RS11070

23. anteisoheptadecanoyl-cardiolipin synthase (CLPNSAI17), EC 2.7.8.-
   2 Phosphatidylglycerol (14-methyl-hexadecanoyl, anteiso-C17) <=> cardiolipin (14-methyl-hexadecanoyl, anteiso-C17) + Glycerol  (cytosol)
   Genes: WYG_RS11070 or WYG_RS21605

24. isotetradecanoyl-cardiolipin synthase (CLPNSI14), EC 2.7.8.-
   2 Phosphatidylglycerol (12-methyltridecanoyl, iso-C14) <=> cardiolipin (12-methyl-tridecanoyl, iso-C14) + Glycerol  (cytosol)
   Genes: WYG_RS21605 or WYG_RS11070

25. isopentadecanoyl-cardiolipin synthase (CLPNSI15), EC 2.7.8.-
   2 Phosphatidylglycerol (13-methyltetradecanoyl, iso-C15) <=> cardiolipin (13-methyl-tetradecanoyl, iso-C15) + Glycerol  (cytosol)
   Genes: WYG_RS21605 or WYG_RS11070

26. isohexadecanoyl-cardiolipin synthase (CLPNSI16), EC 2.7.8.-
   2 Phosphatidylglycerol (14-methylpentadecanoyl, iso-C16) <=> cardiolipin (14-methyl-pentadecanoyl, iso-C16) + Glycerol  (cytosol)
   Genes: WYG_RS21605 or WYG_RS11070

27. isoheptadecanoyl-cardiolipin synthase (CLPNSI17), EC 2.7.8.-
   2 Phosphatidylglycerol (15-methyl-hexadecanoyl, iso-C17) <=> cardiolipin (15-methyl-hexadecanoyl, iso-C17) + Glycerol  (cytosol)
   Genes: WYG_RS11070 or WYG_RS21605

28. Glycerol dehydrogenase (GLYCDx), EC 1.1.1.6
   Glycerol + NAD+ => glycerone + H+ + NADH  (cytosol)
   Genes: WYG_RS17525 or WYG_RS26005 or WYG_RS22530

29. dihydroxyacetone kinase (DHAK), EC 2.7.1.29
   ATP + glycerone => ADP + Dihydroxyacetone phosphate + H+  (cytosol)
   Genes: WYG_RS17530

30. Alkaline Phosphatase (ALKP), EC 3.1.3.1
   Dihydroxyacetone phosphate + H2O => glycerone + phosphate  (cytosol)
   Genes: WYG_RS18350

31. Glycerol-3-Phosphate Dehydrogenase (NAD) (G3PD1), EC 1.1.1.94
   Glycerol 3-phosphate + NAD+ <=> Dihydroxyacetone phosphate + H+ + NADH  (cytosol)
   Genes: WYG_RS14455

32. Glycerol Kinase (GLYK), EC 2.7.1.30
   ATP + Glycerol => ADP + Glycerol 3-phosphate + H+  (cytosol)
   Genes: WYG_RS08270

33. glycerol-3-phosphate acyltransferase (C12:0) (G3PAT120), EC 2.3.1.15
   Dodecanoyl-ACP (n-C12:0ACP) + Glycerol 3-phosphate => 1-acyl-sn-glycerol 3-phosphate(2-) + acyl carrier protein  (cytosol)
   Genes: WYG_RS03370 or (WYG_RS17375 and WYG_RS20330)

34. 1-tetradecanoyl-sn-glycerol 3-phosphate O-acyltransferase (n-C12:0) (AGPAT120), EC 2.3.1.51
   1-acyl-sn-glycerol 3-phosphate(2-) + Dodecanoyl-ACP (n-C12:0ACP) => acyl carrier protein + 1,2-didodecanoyl-sn-glycerol 3-phosphate  (cytosol)
   Genes: WYG_RS17195

35. CDP-diacylglycerol synthetase (n-C12:0) (DASYN120), EC 2.7.7.41
   CTP + H+ + 1,2-didodecanoyl-sn-glycerol 3-phosphate => CDP-1,2-didodecanoylglycerol + Diphosphate  (cytosol)
   Genes: WYG_RS13890

36. CDP-Diacylglycerol pyrophostatase (n-C12:0) (CDAPPA120), EC 3.6.1.26
   CDP-1,2-didodecanoylglycerol + H2O => CMP + 2 H+ + 1,2-didodecanoyl-sn-glycerol 3-phosphate  (cytosol)
   Genes: WYG_RS08310

37. Phosphatidylglycerol synthase (n-C12:0) (PGSA120), EC 2.7.8.5
   CDP-1,2-didodecanoylglycerol + Glycerol 3-phosphate => CMP + H+ + Phosphatidylglycerophosphate (didodecanoyl, n-C12:0)  (cytosol)
   Genes: WYG_RS00970

38. phosphatidylglycerol phosphate phosphatase (n-C14:0) (PGPP120), EC 3.1.3.27
   H2O + Phosphatidylglycerophosphate (didodecanoyl, n-C12:0) => Phosphatidylglycerol (didodecanoyl, n-C12:0) + phosphate  (cytosol)
   Genes: WYG_RS18545 or WYG_RS11485

39. Phosphatidylserine syntase (n-C12:0) (PSSA120), EC 2.7.8.8
   CDP-1,2-didodecanoylglycerol + L-serine => CMP + H+ + phosphatidylserine (didodecanoyl, n-C12:0)  (cytosol)
   Genes: WYG_RS23690

40. Phosphatidylserine decarboxylase (n-C12:0) (PSD120), EC 4.1.1.65
   H+ + phosphatidylserine (didodecanoyl, n-C12:0) => CO2 + phosphatidylethanolamine (didodecanoyl, n-C12:0)  (cytosol)
   Genes: WYG_RS08900

41. Lysophospholipase L1 (2-acylglycerophosphotidate, n-C12:0) (LPLIPAL1A120), EC 3.1.1.5
   1-acyl-sn-glycerol 3-phosphate(2-) + H2O => laurate + Glycerol 3-phosphate + H+  (cytosol)
   Genes: WYG_RS07800

42. glycerol-3-phosphate acyltransferase (C14:0) (G3PAT140), EC 2.3.1.15
   Glycerol 3-phosphate + Myristoyl-ACP (n-C14:0ACP) => 1-tetradecanoyl-sn-glycerol 3-phosphate + acyl carrier protein  (cytosol)
   Genes: WYG_RS03370 or (WYG_RS20330 and WYG_RS17375)

43. 1-tetradecanoyl-sn-glycerol 3-phosphate O-acyltransferase (n-C14:0) (AGPAT140), EC 2.3.1.51
   1-tetradecanoyl-sn-glycerol 3-phosphate + Myristoyl-ACP (n-C14:0ACP) => acyl carrier protein + 1,2-ditetradecanoyl-sn-glycerol 3-phosphate  (cytosol)
   Genes: WYG_RS17195

44. Lysophospholipase L1 (2-acylglycerophosphotidate, n-C14:0) (LPLIPAL1A140), EC 3.1.1.5
   1-tetradecanoyl-sn-glycerol 3-phosphate + H2O => Glycerol 3-phosphate + H+ + tetradecanoate (n-C14:0)  (cytosol)
   Genes: WYG_RS07800

45. glycerol-3-phosphate acyltransferase (C14:1) (G3PAT141), EC 2.3.1.15
   Glycerol 3-phosphate + cis-tetradec-7-enoyl-[acyl-carrier protein] (n-C14:1) => 1-tetradec-7-enoyl-sn-glycerol 3-phosphate + acyl carrier protein  (cytosol)
   Genes: WYG_RS03370 or (WYG_RS20330 and WYG_RS17375)

46. 1-tetradec-7-enoyl-sn-glycerol 3-phosphate O-acyltransferase (n-C14:1) (AGPAT141), EC 2.3.1.51
   1-tetradec-7-enoyl-sn-glycerol 3-phosphate + cis-tetradec-7-enoyl-[acyl-carrier protein] (n-C14:1) => acyl carrier protein + 1,2-ditetradec-7-enoyl-sn-glycerol 3-phosphate  (cytosol)
   Genes: WYG_RS17195

47. CDP-diacylglycerol synthetase (n-C14:1) (DASYN141), EC 2.7.7.41
   CTP + H+ + 1,2-ditetradec-7-enoyl-sn-glycerol 3-phosphate => CDP-1,2-ditetradec-7-enoylglycerol + Diphosphate  (cytosol)
   Genes: WYG_RS13890

48. CDP-Diacylglycerol pyrophostatase (n-C14:1) (CDAPPA141), EC 3.6.1.26
   CDP-1,2-ditetradec-7-enoylglycerol + H2O => CMP + 2 H+ + 1,2-ditetradec-7-enoyl-sn-glycerol 3-phosphate  (cytosol)
   Genes: WYG_RS08310

49. Phosphatidylglycerol synthase (n-C14:1) (PGSA141), EC 2.7.8.5
   CDP-1,2-ditetradec-7-enoylglycerol + Glycerol 3-phosphate => CMP + H+ + Phosphatidylglycerophosphate (ditetradec-7-enoyl, n-C14:1)  (cytosol)
   Genes: WYG_RS00970

50. phosphatidylglycerol phosphate phosphatase (n-C14:1) (PGPP141), EC 3.1.3.27
   H2O + Phosphatidylglycerophosphate (ditetradec-7-enoyl, n-C14:1) => Phosphatidylglycerol (ditetradec-7-enoyl, n-C14:1) + phosphate  (cytosol)
   Genes: WYG_RS18545 or WYG_RS11485

51. Phosphatidylserine syntase (n-C14:1) (PSSA141), EC 2.7.8.8
   CDP-1,2-ditetradec-7-enoylglycerol + L-serine => CMP + H+ + phosphatidylserine (ditetradec-7-enoyl, n-C14:1)  (cytosol)
   Genes: WYG_RS23690

52. Phosphatidylserine decarboxylase (n-C14:1) (PSD141), EC 4.1.1.65
   H+ + phosphatidylserine (ditetradec-7-enoyl, n-C14:1) => CO2 + phosphatidylethanolamine (ditetradec-7-enoyl, n-C14:1)  (cytosol)
   Genes: WYG_RS08900

53. Lysophospholipase L1 (2-acylglycerophosphotidate, n-C14:1) (LPLIPAL1A141), EC 3.1.1.5
   1-tetradec-7-enoyl-sn-glycerol 3-phosphate + H2O => Glycerol 3-phosphate + H+ + tetradecenoate (n-C14:1)  (cytosol)
   Genes: WYG_RS07800

54. glycerol-3-phosphate acyltransferase (C16:0) (G3PAT160), EC 2.3.1.15
   Glycerol 3-phosphate + Palmitoyl-ACP (n-C16:0ACP) => 1-hexadecanoyl-sn-glycerol 3-phosphate + acyl carrier protein  (cytosol)
   Genes: WYG_RS03370 or (WYG_RS17375 and WYG_RS20330)

55. palmitoyl-1-acylglycerol-3-phosphate O-acyltransferase (ACOAAGPAT160), EC 2.3.1.51
   1-hexadecanoyl-sn-glycerol 3-phosphate + Palmitoyl-CoA (n-C16:0CoA) => CoA + 1,2-dihexadecanoyl-sn-glycerol 3-phosphate  (cytosol)
   Genes: WYG_RS17195

56. CDP-diacylglycerol synthetase (n-C16:0) (DASYN160), EC 2.7.7.41
   CTP + H+ + 1,2-dihexadecanoyl-sn-glycerol 3-phosphate => CDP-1,2-dihexadecanoylglycerol + Diphosphate  (cytosol)
   Genes: WYG_RS13890

57. CDP-Diacylglycerol pyrophostatase (n-C16:0) (CDAPPA160), EC 3.6.1.26
   CDP-1,2-dihexadecanoylglycerol + H2O => CMP + 2 H+ + 1,2-dihexadecanoyl-sn-glycerol 3-phosphate  (cytosol)
   Genes: WYG_RS08310

58. Phosphatidylglycerol synthase (n-C16:0) (PGSA160), EC 2.7.8.5
   CDP-1,2-dihexadecanoylglycerol + Glycerol 3-phosphate => CMP + H+ + Phosphatidylglycerophosphate (dihexadecanoyl, n-C16:0)  (cytosol)
   Genes: WYG_RS00970

59. phosphatidylglycerol phosphate phosphatase (n-C16:0) (PGPP160), EC 3.1.3.27
   H2O + Phosphatidylglycerophosphate (dihexadecanoyl, n-C16:0) => Phosphatidylglycerol (dihexadecanoyl, n-C16:0) + phosphate  (cytosol)
   Genes: WYG_RS18545 or WYG_RS11485

60. Phosphatidylserine syntase (n-C16:0) (PSSA160), EC 2.7.8.8
   CDP-1,2-dihexadecanoylglycerol + L-serine => CMP + H+ + phosphatidylserine (dihexadecanoyl, n-C16:0)  (cytosol)
   Genes: WYG_RS23690

61. Phosphatidylserine decarboxylase (n-C16:0) (PSD160), EC 4.1.1.65
   H+ + phosphatidylserine (dihexadecanoyl, n-C16:0) => CO2 + phosphatidylethanolamine (dihexadecanoyl, n-C16:0)  (cytosol)
   Genes: WYG_RS08900

62. 1-hexadecanoyl-sn-glycerol 3-phosphate O-acyltransferase (n-C16:0) (AGPAT160), EC 2.3.1.51
   1-hexadecanoyl-sn-glycerol 3-phosphate + Palmitoyl-ACP (n-C16:0ACP) => acyl carrier protein + 1,2-dihexadecanoyl-sn-glycerol 3-phosphate  (cytosol)
   Genes: WYG_RS17195

63. Lysophospholipase L1 (2-acylglycerophosphotidate, n-C16:0) (LPLIPAL1A160), EC 3.1.1.5
   1-hexadecanoyl-sn-glycerol 3-phosphate + H2O => Glycerol 3-phosphate + H+ + Hexadecanoate (n-C16:0)  (cytosol)
   Genes: WYG_RS07800

64. glycerol-3-phosphate acyltransferase (C16:1) (G3PAT161), EC 2.3.1.15
   Glycerol 3-phosphate + cis-hexadec-9-enoyl-[acyl-carrier protein] (n-C16:1) => 1-hexadec-9-enoyl-sn-glycerol 3-phosphate + acyl carrier protein  (cytosol)
   Genes: WYG_RS03370 or (WYG_RS20330 and WYG_RS17375)

65. 1-hexadec-7-enoyl-sn-glycerol 3-phosphate O-acyltransferase (n-C16:1) (AGPAT161), EC 2.3.1.51
   1-hexadec-9-enoyl-sn-glycerol 3-phosphate + cis-hexadec-9-enoyl-[acyl-carrier protein] (n-C16:1) => acyl carrier protein + 1,2-dihexadec-9-enoyl-sn-glycerol 3-phosphate  (cytosol)
   Genes: WYG_RS17195

66. CDP-diacylglycerol synthetase (n-C16:1) (DASYN161), EC 2.7.7.41
   CTP + H+ + 1,2-dihexadec-9-enoyl-sn-glycerol 3-phosphate => CDP-1,2-dihexadec-9-enoylglycerol + Diphosphate  (cytosol)
   Genes: WYG_RS13890

67. CDP-Diacylglycerol pyrophostatase (n-C16:1) (CDAPPA161), EC 3.6.1.26
   CDP-1,2-dihexadec-9-enoylglycerol + H2O => CMP + 2 H+ + 1,2-dihexadec-9-enoyl-sn-glycerol 3-phosphate  (cytosol)
   Genes: WYG_RS08310

68. Phosphatidylglycerol synthase (n-C16:1) (PGSA161), EC 2.7.8.5
   CDP-1,2-dihexadec-9-enoylglycerol + Glycerol 3-phosphate => CMP + H+ + Phosphatidylglycerophosphate (dihexadec-9-enoyl, n-C16:1)  (cytosol)
   Genes: WYG_RS00970

69. phosphatidylglycerol phosphate phosphatase (n-C16:1) (PGPP161), EC 3.1.3.27
   H2O + Phosphatidylglycerophosphate (dihexadec-9-enoyl, n-C16:1) => Phosphatidylglycerol (dihexadec-9-enoyl, n-C16:1) + phosphate  (cytosol)
   Genes: WYG_RS18545 or WYG_RS11485

70. Phosphatidylserine syntase (n-C16:1) (PSSA161), EC 2.7.8.8
   CDP-1,2-dihexadec-9-enoylglycerol + L-serine => CMP + H+ + phosphatidylserine (dihexadec-9-enoyl, n-C16:1)  (cytosol)
   Genes: WYG_RS23690

71. Phosphatidylserine decarboxylase (n-C16:1) (PSD161), EC 4.1.1.65
   H+ + phosphatidylserine (dihexadec-9-enoyl, n-C16:1) => CO2 + phosphatidylethanolamine (dihexadec-9enoyl, n-C16:1)  (cytosol)
   Genes: WYG_RS08900

72. Lysophospholipase L1 (2-acylglycerophosphotidate, n-C16:1) (LPLIPAL1A161), EC 3.1.1.5
   1-hexadec-9-enoyl-sn-glycerol 3-phosphate + H2O => Glycerol 3-phosphate + H+ + Hexadecenoate (n-C16:1)  (cytosol)
   Genes: WYG_RS07800

73. glycerol-3-phosphate acyltransferase (C18:0) (G3PAT180), EC 2.3.1.15
   Glycerol 3-phosphate + Octadecanoyl-ACP (n-C18:0ACP) => 1-octadecanoyl-sn-glycerol 3-phosphate + acyl carrier protein  (cytosol)
   Genes: WYG_RS03370 or (WYG_RS17375 and WYG_RS20330)

74. stearoyl-1-acylglycerol-3-phosphate O-acyltransferase (ACOAAGPAT180), EC 2.3.1.51
   1-octadecanoyl-sn-glycerol 3-phosphate + Stearoyl-CoA (n-C18:0CoA) => CoA + 1,2-dioctadecanoyl-sn-glycerol 3-phosphate  (cytosol)
   Genes: WYG_RS17195

75. CDP-diacylglycerol synthetase (n-C18:0) (DASYN180), EC 2.7.7.41
   CTP + H+ + 1,2-dioctadecanoyl-sn-glycerol 3-phosphate => CDP-1,2-dioctadecanoylglycerol + Diphosphate  (cytosol)
   Genes: WYG_RS13890

76. CDP-Diacylglycerol pyrophostatase (n-C18:0) (CDAPPA180), EC 3.6.1.26
   CDP-1,2-dioctadecanoylglycerol + H2O => CMP + 2 H+ + 1,2-dioctadecanoyl-sn-glycerol 3-phosphate  (cytosol)
   Genes: WYG_RS08310

77. Phosphatidylglycerol synthase (n-C18:0) (PGSA180), EC 2.7.8.5
   CDP-1,2-dioctadecanoylglycerol + Glycerol 3-phosphate => CMP + H+ + Phosphatidylglycerophosphate (dioctadecanoyl, n-C18:0)  (cytosol)
   Genes: WYG_RS00970

78. phosphatidylglycerol phosphate phosphatase (n-C18:0) (PGPP180), EC 3.1.3.27
   H2O + Phosphatidylglycerophosphate (dioctadecanoyl, n-C18:0) => Phosphatidylglycerol (dioctadecanoyl, n-C18:0) + phosphate  (cytosol)
   Genes: WYG_RS18545 or WYG_RS11485

79. Phosphatidylserine syntase (n-C18:0) (PSSA180), EC 2.7.8.8
   CDP-1,2-dioctadecanoylglycerol + L-serine => CMP + H+ + phosphatidylserine (dioctadecanoyl, n-C18:0)  (cytosol)
   Genes: WYG_RS23690

80. Phosphatidylserine decarboxylase (n-C18:0) (PSD180), EC 4.1.1.65
   H+ + phosphatidylserine (dioctadecanoyl, n-C18:0) => CO2 + phosphatidylethanolamine (dioctadecanoyl, n-C18:0)  (cytosol)
   Genes: WYG_RS08900

81. 1-octadecanoyl-sn-glycerol 3-phosphate O-acyltransferase (n-C18:0) (AGPAT180), EC 2.3.1.51
   1-octadecanoyl-sn-glycerol 3-phosphate + Octadecanoyl-ACP (n-C18:0ACP) => acyl carrier protein + 1,2-dioctadecanoyl-sn-glycerol 3-phosphate  (cytosol)
   Genes: WYG_RS17195

82. Lysophospholipase L1 (2-acylglycerophosphotidate, n-C18:0) (LPLIPAL1A180), EC 3.1.1.5
   1-octadecanoyl-sn-glycerol 3-phosphate + H2O => Glycerol 3-phosphate + H+ + octadecanoate (n-C18:0)  (cytosol)
   Genes: WYG_RS07800

83. glycerol-3-phosphate acyltransferase (C18:1) (G3PAT181), EC 2.3.1.15
   Glycerol 3-phosphate + cis-octadec-11-enoyl-[acyl-carrier protein] (n-C18:1) => 1-octadec-11-enoyl-sn-glycerol 3-phosphate + acyl carrier protein  (cytosol)
   Genes: WYG_RS03370 or (WYG_RS20330 and WYG_RS17375)

84. 1-octadec-7-enoyl-sn-glycerol 3-phosphate O-acyltransferase (n-C18:1) (AGPAT181), EC 2.3.1.51
   1-octadec-11-enoyl-sn-glycerol 3-phosphate + cis-octadec-11-enoyl-[acyl-carrier protein] (n-C18:1) => acyl carrier protein + 1,2-dioctadec-11-enoyl-sn-glycerol 3-phosphate  (cytosol)
   Genes: WYG_RS17195

85. CDP-diacylglycerol synthetase (n-C18:1) (DASYN181), EC 2.7.7.41
   CTP + H+ + 1,2-dioctadec-11-enoyl-sn-glycerol 3-phosphate => CDP-1,2-dioctadec-11-enoylglycerol + Diphosphate  (cytosol)
   Genes: WYG_RS13890

86. CDP-Diacylglycerol pyrophostatase (n-C18:1) (CDAPPA181), EC 3.6.1.26
   CDP-1,2-dioctadec-11-enoylglycerol + H2O => CMP + 2 H+ + 1,2-dioctadec-11-enoyl-sn-glycerol 3-phosphate  (cytosol)
   Genes: WYG_RS08310

87. Phosphatidylglycerol synthase (n-C18:1) (PGSA181), EC 2.7.8.5
   CDP-1,2-dioctadec-11-enoylglycerol + Glycerol 3-phosphate => CMP + H+ + Phosphatidylglycerophosphate (dioctadec-11-enoyl, n-C18:1)  (cytosol)
   Genes: WYG_RS00970

88. phosphatidylglycerol phosphate phosphatase (n-C18:1) (PGPP181), EC 3.1.3.27
   H2O + Phosphatidylglycerophosphate (dioctadec-11-enoyl, n-C18:1) => Phosphatidylglycerol (dioctadec-11-enoyl, n-C18:1) + phosphate  (cytosol)
   Genes: WYG_RS18545 or WYG_RS11485

89. Phosphatidylserine syntase (n-C18:1) (PSSA181), EC 2.7.8.8
   CDP-1,2-dioctadec-11-enoylglycerol + L-serine => CMP + H+ + phosphatidylserine (dioctadec-11-enoyl, n-C18:1)  (cytosol)
   Genes: WYG_RS23690

90. Phosphatidylserine decarboxylase (n-C18:1) (PSD181), EC 4.1.1.65
   H+ + phosphatidylserine (dioctadec-11-enoyl, n-C18:1) => CO2 + phosphatidylethanolamine (dioctadec-11-enoyl, n-C18:1)  (cytosol)
   Genes: WYG_RS08900

91. Lysophospholipase L1 (2-acylglycerophosphotidate, n-C18:1) (LPLIPAL1A181), EC 3.1.1.5
   1-octadec-11-enoyl-sn-glycerol 3-phosphate + H2O => Glycerol 3-phosphate + H+ + octadecenoate (n-C18:1)  (cytosol)
   Genes: WYG_RS07800

92. anteisopentadecanoyl-glycerol-3-phosphate O-acyltransferase (G3PATAI15), EC 2.3.1.15
   fa4coa,Anteiso-C15:0 CoA Anteisopentadecanoyl-CoA + Glycerol 3-phosphate + H+ => 1-anteisopentadecanoyl-sn-glycerol 3-phosphate (12-methyl-tetradecanoyl, anteiso-C15) + CoA  (cytosol)
   Genes: WYG_RS03370 or (WYG_RS17375 and WYG_RS20330)

93. anteisopentadecanoyl-1-acylglycerol-3-phosphate O-acyltransferase (ACOAAGPATAI15), EC 2.3.1.51
   1-anteisopentadecanoyl-sn-glycerol 3-phosphate (12-methyl-tetradecanoyl, anteiso-C15) + fa4coa,Anteiso-C15:0 CoA Anteisopentadecanoyl-CoA => CoA + H+ + 1,2-dianteisopentadecanoyl-sn-glycerol 3-phosphate (12-methyl-tetradecanoyl, anteiso-C15)  (cytosol)
   Genes: WYG_RS17195

94. anteisopentadecanoyl-phosphatidate cytidylyltransferase (DASYNAI15), EC 2.7.7.41
   CTP + H+ + 1,2-dianteisopentadecanoyl-sn-glycerol 3-phosphate (12-methyl-tetradecanoyl, anteiso-C15) => CDP-1,2-dianteisopentadecanoylglycerol (12-methyl-tetradecanoyl, anteiso-C15) + Diphosphate  (cytosol)
   Genes: WYG_RS13890

95. anteisopentadecanoyl-CDPdiacylglycerolsn-glycerol-3-phosphate 3-phosphatidyltransferase (PGSAAI15), EC 2.7.8.5
   CDP-1,2-dianteisopentadecanoylglycerol (12-methyl-tetradecanoyl, anteiso-C15) + Glycerol 3-phosphate => CMP + H+ + Phosphatidylglycerophosphate (12-methyl-tetradecanoyl, anteiso-C15)  (cytosol)
   Genes: WYG_RS00970

96. anteisopentadecanoyl-Phosphatidylglycerophosphate phosphohydrolase (PGPPAI15), EC 3.1.3.27
   H2O + Phosphatidylglycerophosphate (12-methyl-tetradecanoyl, anteiso-C15) => Phosphatidylglycerol (12-methyl-tetradecanoyl, anteiso-C15) + phosphate  (cytosol)
   Genes: WYG_RS18545 or WYG_RS11485

97. anteisopentadecanoyl-CDPdiacylglycerol-serine O-phosphatidyltransferase (PSSAAI15), EC 2.7.8.8
   CDP-1,2-dianteisopentadecanoylglycerol (12-methyl-tetradecanoyl, anteiso-C15) + L-serine => CMP + H+ + Phosphatidylserine (12-methyl-tetradecanoyl, anteiso-C15)  (cytosol)
   Genes: WYG_RS23690

98. anteisopentadecanoyl-phosphatidylserine decarboxylase (PSDAI15), EC 4.1.1.65
   H+ + Phosphatidylserine (12-methyl-tetradecanoyl, anteiso-C15) => CO2 + Phosphatidylethanolamine (12-methyl-tetradecanoyl, anteiso-C15)  (cytosol)
   Genes: WYG_RS08900

99. anteisoheptadecanoyl-glycerol-3-phosphate O-acyltransferase (G3PATAI17), EC 2.3.1.15
   fa12coa,Anteiso-C17:0 CoA Anteisoheptadecanoyl-CoA + Glycerol 3-phosphate => 1-anteisoheptadecanoyl-sn-glycerol 3-phosphate (14-methyl-hexadecanoyl, anteiso-C17) + CoA  (cytosol)
   Genes: WYG_RS03370 or (WYG_RS17375 and WYG_RS20330)

100. anteisoheptadecanoyl-1-acylglycerol-3-phosphate O-acyltransferase (ACOAAGPATAI17), EC 2.3.1.51
   1-anteisoheptadecanoyl-sn-glycerol 3-phosphate (14-methyl-hexadecanoyl, anteiso-C17) + fa12coa,Anteiso-C17:0 CoA Anteisoheptadecanoyl-CoA => CoA + 1,2-dianteisoheptadecanoyl-sn-glycerol 3-phosphate (14-methyl-hexadecanoyl, anteiso-C17)  (cytosol)
   Genes: WYG_RS17195